Reactions with no subsystem in Acinetobacter baumannii AB1H8
Subsystem of AGORA2 Acinetobacter baumannii AB1H8, a genome-scale metabolic model of Acinetobacter baumannii AB1H8, version 2.01. It holds 19 reactions and 7 genes.

1. ATP synthase (four protons for one ATP), periplasmatic (ATPS4pp)
   ADP [cytosol] + 4 H+ [periplasm] + phosphate [cytosol] => ATP [cytosol] + H2O [cytosol] + 3 H+ [cytosol]

2. cytochrome oxidase bd (ubiquinol-8: 2 protons), periplasmatic (CYTBDpp)
   2 H+ [cytosol] + 0.5 O2 [cytosol] + Ubiquinol-8 [cytosol] => H2O [cytosol] + 2 H+ [periplasm] + Ubiquinone-8 [cytosol]

3. FMNH2-dependent monooxygenase (FDMO), EC 1.14.14.5
   Reduced FMN + Isethionic acid + O2 => FMN + glycolaldehyde + H2O + H+ + Sulfite  (cytosol)
   Genes: B820_RS0116515

4. FMNH2-dependent monooxygenase (methanesulfonate) (FDMO2), EC 1.14.14.34, 1.14.14.5, 1.14.14.
   Reduced FMN + methanesulfonate + O2 => formaldehyde + FMN + H2O + H+ + Sulfite  (cytosol)
   Genes: B820_RS0116515

5. FMNH2-dependent monooxygenase (ethanesulfonate) (FDMO3)
   ethanesulfonate + Reduced FMN + O2 => Acetaldehyde + FMN + H2O + H+ + Sulfite  (cytosol)
   Genes: B820_RS0116515

6. FMNH2-dependent monooxygenase (butanesulfonate) (FDMO4), EC 1.14.14.5
   butanesulfonate + Reduced FMN + O2 => Butanal + FMN + H2O + H+ + Sulfite  (cytosol)
   Genes: B820_RS0116515

7. FMN-dependent monooxygenase (hexanesulfonate) (FDMO5)
   Reduced FMN + hexanesulfonate + O2 => FMN + H2O + H+ + hexanal + Sulfite  (cytosol)
   Genes: B820_RS0116515

8. FMNH2-dependent monooxygenase (sulfoacetate) (FDMO6)
   Reduced FMN + O2 + sulfoacetate => FMN + glyoxylate + H2O + H+ + Sulfite  (cytosol)
   Genes: B820_RS0116515

9. ferredoxin oxidoreductase (FRDOr), EC 1.18.1.2
   Reduced ferredoxin + NADP+ <=> Oxidized ferredoxin + H+ + NADPH  (cytosol)
   Genes: B820_RS0109255 or B820_RS0111930

10. hydrogenase (ubiquinone-8: 2 protons), periplasmatic (HYD1pp)
   Hydrogen [cytosol] + 2 H+ [cytosol] + Ubiquinone-8 [cytosol] => 2 H+ [periplasm] + Ubiquinol-8 [cytosol]

11. NADH dehydrogenase (ubiquinone-8 ) (NADH5), EC 1.6.5.3
   H+ + NADH + Ubiquinone-8 => NAD+ + Ubiquinol-8  (cytosol)
   Genes: B820_RS0102580 or B820_RS0109940

12. NADH dehydrogenase (ubiquinone-8 & 3.5 protons), periplasmatic (NADH6pp)
   4.5 H+ [cytosol] + NADH [cytosol] + Ubiquinone-8 [cytosol] => 3.5 H+ [periplasm] + NAD+ [cytosol] + Ubiquinol-8 [cytosol]

13. NADH dehydrogenase (demethylmenaquinone-8 & 0 protons) (NADH9), EC 1.6.5.3
   2-Demethylmenaquinone 8 + H+ + NADH => 2-Demethylmenaquinol 8 + NAD+  (cytosol)
   Genes: B820_RS0102580 or B820_RS0109940

14. nitrite Reductase (NADH) (NTRIR2x), EC 1.7.1.15
   5 H+ + 3 NADH + Nitrite => 2 H2O + 3 NAD+ + Ammonium  (cytosol)
   Genes: 1222031.3.3115_49.peg or 1222031.3.3116_49.peg

15. Nitrite reductase (NADP) (NTRIR2y), EC 1.7.1.4
   5 H+ + 3 NADPH + Nitrite => 2 H2O + 3 NADP+ + Ammonium  (cytosol)
   Genes: 1222031.3.3115_49.peg or 1222031.3.3116_49.peg

16. Cytochrome oxidase, proton pump (Menaquinol), periplasmatic (CYOmqpp)
   4 H+ [cytosol] + Menaquinol 8 [cytosol] + 0.5 O2 [cytosol] => H2O [cytosol] + 4 H+ [periplasm] + Menaquinone 8 [cytosol]

17. NADH dehydrogenase (menaquinone-8 & 0 protons) (NADH10), EC 1.6.5.3
   H+ + Menaquinone 8 + NADH => Menaquinol 8 + NAD+  (cytosol)
   Genes: B820_RS0109940 or B820_RS0102580

18. cytochrome oxidase bd (menaquinol-8: 2 protons), periplasmatic (CYTBD2pp)
   2 H+ [cytosol] + Menaquinol 8 [cytosol] + 0.5 O2 [cytosol] => H2O [cytosol] + 2 H+ [periplasm] + Menaquinone 8 [cytosol]

19. bio1
   0.0030965 10-Formyltetrahydrofolate + 0.0030965 2-Demethylmenaquinone 8 + 0.0030965 5-Methyltetrahydrofolate + 0.0030965 acyl carrier protein + 0.025011 Peptidoglycan polymer (n subunits) + 0.0030965 Adenosylcobalamin + 0.42793 L-alanine + 0.0030965 S-Adenosyl-L-methionine + 0.2467 L-arginine + 0.20083 L-asparagine + 0.20083 L-aspartate + 40.1102 ATP + 0.0030965 calcium(2+) + 0.0030965 Chloride + 0.010648 cardiolipin (tetraoctadecanoyl, n-C18:0) + 0.010648 cardiolipin (14-methyl-hexadecanoyl, anteiso-C17) + 0.010648 cardiolipin (15-methyl-hexadecanoyl, iso-C17) + 0.0030965 CoA + 0.0030965 Co2+ + 0.025011 core oligosaccharide lipid A + 0.084104 CTP + 0.0030965 Cu2+ + 0.076147 L-cysteine + 0.019547 dATP + 0.012497 dCTP + 0.012497 dGTP + DNA replication + 0.02504 dTDP-L-rhamnose + 0.019547 dTTP + 0.0030965 FAD + 0.0030965 Fe2+ + 0.0030965 Fe3+ + 0.21909 L-glutamine + 0.21909 L-glutamate + 0.50987 Glycine + 0.0030965 Reduced glutathione + 0.13541 GTP + 35.5403 H2O + 0.079264 L-histidine + 0.2418 L-isoleucine + 0.0030965 potassium + 0.02504 KDO(2)-lipid IV(A) with laurate + 0.37539 L-leucine + 0.28544 L-lysine + 0.1278 L-methionine + 0.0030965 magnesium + 0.0030965 Mn2+ + 0.0030965 Menaquinone 8 + 0.0030965 NAD+ + 0.0030965 NADP+ + 0.010648 phosphatidylethanolamine (dioctadecanoyl, n-C18:0) + 0.010648 Phosphatidylethanolamine (14-methyl-hexadecanoyl, anteiso-C17) + 0.010648 Phosphatidylethanolamine (15-methyl-hexadecanoyl, iso-C17) + 0.010648 Phosphatidylglycerol (dioctadecanoyl, n-C18:0) + 0.010648 Phosphatidylglycerol (14-methyl-hexadecanoyl, anteiso-C17) + 0.010648 Phosphatidylglycerol (15-methyl-hexadecanoyl, iso-C17) + 0.15452 L-phenylalanine + 0.0030965 Protoheme + 0.18435 L-proline + Protein biosynthesis + 0.0030965 Putrescine + 0.0030965 Pyridoxal 5-phosphate + 0.0030965 Ubiquinone-8 + 0.0030965 Riboflavin + RNA transcription + 0.17946 L-serine + 0.0030965 Siroheme + 0.0030965 sulfate + 0.0030965 Spermidine + 0.0030965 5,6,7,8-Tetrahydrofolate + 0.0030965 Thiamine diphosphate + 0.21107 L-threonine + 0.047202 L-tryptophan + 0.12068 L-tyrosine + 0.025011 Undecaprenyl diphosphate + 0.090832 UTP + 0.35223 L-valine + 0.0030965 Zinc => 0.025011 Peptidoglycan polymer (n-1 subunits) + 40 ADP + 0.0030965 apoprotein + Produced biomass + 0.0030965 Cobinamide + 0.0030965 5,6-Dimethylbenzimidazole + 40 H+ + 39.9969 phosphate + 0.48461 Diphosphate  (cytosol)

Genes: B820_RS0116515, B820_RS0109255, B820_RS0111930, B820_RS0109940, B820_RS0102580, 1222031.3.3115_49.peg, 1222031.3.3116_49.peg